One subsystem of KBase model GCF_000091785.1, a genome-scale metabolic model of Legionella longbeachae NSW150: 19 reactions and 16 genes.
The model file names no subsystems; reactions are grouped by the subsystem or pathway that their identifiers have in BiGG, VMH, KEGG or MetaCyc, so a group may be only a fragment of its pathway.

1. (2S,3S)-3-hydroxy-2-methylbutanoyl-CoA:NAD+ oxidoreductase, EC 1.1.1.178, 1.1.1.35
   NAD + 2-methyl-3-hydroxy-butyryl-CoA ⇌ NADH + H+ + 2-Methylacetoacetyl-CoA  (cytosol)
   Genes: LLO_RS11835 and LLO_RS09265

2. acetyl-CoA:propanoyl-CoA 2-C-acetyltransferase, EC 2.3.1.16, 2.3.1.9
   Acetyl-CoA + Propionyl-CoA ⇌ CoA + 2-Methylacetoacetyl-CoA  (cytosol)
   Genes: LLO_RS05515 and LLO_RS11830 and LLO_RS09270

3. 2-methylpropanoyl-CoA:enzyme N6-(dihydrolipoyl)lysine S-(2-methylpropanoyl)transferase, EC 2.3.1.168
   Dihydrolipoamide + Isobutyryl-CoA ⇌ CoA + S-(2-Methylpropionyl)-dihydrolipoamide  (cytosol)
   Genes: LLO_RS07765

4. rxn07431, EC 1.2.4.4
   Lipoamide + 2-Methyl-1-hydroxypropyl-TPP ⇌ TPP + S-(2-Methylpropionyl)-dihydrolipoamide  (cytosol)
   Genes: LLO_RS07770 and pdhA and LLO_RS03295

5. rxn07434, EC 1.2.4.4
   TPP + H+ + 3MOP ⇌ CO2 + 2-Methyl-1-hydroxybutyl-TPP  (cytosol)
   Genes: LLO_RS07770 and pdhA and LLO_RS03295

6. rxn07435, EC 1.2.4.4
   Lipoamide + 2-Methyl-1-hydroxybutyl-TPP ⇌ TPP + S-(2-Methylbutanoyl)-dihydrolipoamide-E  (cytosol)
   Genes: LLO_RS07770 and pdhA and LLO_RS03295

7. rxn07433, EC 1.2.4.4
   Lipoamide + 3-Methyl-1-hydroxybutyl-TPP ⇌ TPP + S-(3-Methylbutanoyl)-dihydrolipoamide-E  (cytosol)
   Genes: LLO_RS07770 and pdhA and LLO_RS03295

8. rxn07430, EC 1.2.4.4
   TPP + H+ + 3-Methyl-2-oxobutanoate ⇌ CO2 + 2-Methyl-1-hydroxypropyl-TPP  (cytosol)
   Genes: LLO_RS03295 and LLO_RS07770 and pdhA

9. rxn07432, EC 1.2.4.4
   TPP + H+ + 4MOP ⇌ CO2 + 3-Methyl-1-hydroxybutyl-TPP  (cytosol)
   Genes: LLO_RS07770 and pdhA and LLO_RS03295

10. 3-methylbutanoyl-CoA:enzyme N6-(dihydrolipoyl)lysine S-(3-methylbutanoyl)transferase, EC 2.3.1.168
   Dihydrolipoamide + Isovaleryl-CoA ⇌ CoA + S-(3-Methylbutanoyl)-dihydrolipoamide-E  (cytosol)
   Genes: LLO_RS07765

11. (S)-2-methylbutanoyl-CoA:enzyme N6-(dihydrolipoyl)lysine S-(2-methylbutanoyl)transferase, EC 2.3.1.168
   Dihydrolipoamide + 2-Methylbutyryl-CoA ⇌ CoA + S-(2-Methylbutanoyl)-dihydrolipoamide-E  (cytosol)
   Genes: LLO_RS07765

12. (S)-3-Hydroxy-3-methylglutaryl-CoA hydro-lyase (trans-3-methylglutaconyl-CoA-forming), EC 4.2.1.18
   HMG-CoA ⇌ H2O + 3-Methylglutaconyl-CoA  (cytosol)
   Genes: LLO_RS05500

13. 3-Methylcrotonoyl-CoA:carbon-dioxide ligase (ADP-forming), EC 6.4.1.4
   ATP + H2CO3 + Dimethylacryloyl-CoA ⇌ ADP + Phosphate + H+ + 3-Methylglutaconyl-CoA  (cytosol)
   Genes: LLO_RS05495 or LLO_RS05505

14. L-Valine:NAD+ oxidoreductase(deaminating), EC 1.4.1.-, 1.4.1.23, 1.4.1.9
   H2O + NAD + L-Valine ⇌ NADH + NH3 + H+ + 3-Methyl-2-oxobutanoate  (cytosol)
   Genes: LLO_RS03135

15. (S)-3-Hydroxyisobutyryl-CoA hydro-lyase, EC 4.2.1.17
   H2O + Methacrylyl-CoA ⇌ (S)-3-Hydroxyisobutyryl-CoA  (cytosol)
   Genes: LLO_RS04580 and LLO_RS09265

16. (S)-3-Hydroxyisobutyryl-CoA hydrolase, EC 3.1.2.4
   H2O + (S)-3-Hydroxyisobutyryl-CoA → CoA + H+ + 3-Hydroxyisobutyrate  (cytosol)
   Genes: LLO_RS04585

17. L-leucine:NAD+ oxidoreductase(deaminating), EC 1.4.1.9
   H2O + NAD + L-Leucine ⇌ NADH + NH3 + H+ + 4MOP  (cytosol)
   Genes: LLO_RS03135

18. (2S,3S)-3-Hydroxy-2-methylbutanoyl-CoA hydro-liase, EC 4.2.1.17
   2-methyl-3-hydroxy-butyryl-CoA ⇌ H2O + Tiglyl-CoA  (cytosol)
   Genes: (LLO_RS04580 and LLO_RS09265) or LLO_RS11835

19. 3-Methylbutanoyl-CoA:(acceptor) 2,3-oxidoreductase, EC 1.3.8.4, 1.3.99.10, 1.3.99.3
   FADH2 + Dimethylacryloyl-CoA → FAD + H+ + Isovaleryl-CoA  (cytosol)
   Genes: LLO_RS05520

Genes: LLO_RS07770, pdhA, LLO_RS03295, LLO_RS04585, LLO_RS11835, LLO_RS09265, LLO_RS07765, LLO_RS05500, LLO_RS03135, LLO_RS04580, LLO_RS05520, LLO_RS05495, LLO_RS05505, LLO_RS05515, LLO_RS11830, LLO_RS09270

Subsystem: Valine, leucine and isoleucine degradation